Sphingolipid metabolism in Capnocytophaga ochracea (strain ATCC 27872 / DSM 7271 / JCM 12966 / VPI 2845)
Subsystem of Path2Models BMID000000141193, a genome-scale metabolic model of Capnocytophaga ochracea (strain ATCC 27872 / DSM 7271 / JCM 12966 / VPI 2845). It holds 5 reactions and 7 genes.
The model assigns no subsystems; reactions are grouped by the KEGG pathway of their KEGG reaction, so a group may be only a fragment of its pathway. Arrows are two-way because the pipeline did not curate directions.

1. Acylneuraminyl hydrolase (MNXR15527_i), EC 3.2.1.18
   H2O + GM4 <-> H(+) + N-acetylneuraminate + D-galactosyl-N-acylsphingosine  (intracellular)
   Genes: COCH_RS00085 [Coch_0016]
   KEGG R04018, R06147

2. R06099 (MNXR59478_i), EC 3.2.1.23
   H2O + lactosyl-N-acylsphingosine <-> beta-D-glucosyl-(1<->1)-ceramide + D-galactopyranose  (intracellular)
   Genes: COCH_RS00990 [Coch_0195] or COCH_RS03000 [Coch_0590] or COCH_RS05085 [Coch_1011] or galA [Coch_1016] or COCH_RS09090 [Coch_1807]
   KEGG R03355, R06099

3. D-Glucosyl-N-acylsphingosine glucohydrolase (MNXR14480_i), EC 3.2.1.45, 3.2.1.62
   H2O + beta-D-glucosyl-(1<->1)-ceramide <-> N-acylsphingosine + D-glucopyranose  (intracellular)
   Genes: COCH_RS02250 [Coch_0445]
   KEGG R01498

4. UDP-glucose:N-acylsphingosine D-glucosyltransferase (MNXR56950_i), EC 2.4.1.80
   H(+) + UDP + beta-D-glucosyl-(1<->1)-ceramide <-> N-acylsphingosine + UDP-D-glucose(2-)  (intracellular)
   Genes: COCH_RS02250 [Coch_0445]
   KEGG R01497, R06275

5. UDP-galactose:beta-D-glucosyl-(1<->1)-ceramide beta-1,4-galactosyltransferase (MNXR57570_i), EC 2.4.1.274, 2.4.1.275
   H(+) + UDP + lactosyl-N-acylsphingosine <-> beta-D-glucosyl-(1<->1)-ceramide + UDP-alpha-D-galactose  (intracellular)
   Genes: COCH_RS00990 [Coch_0195] or COCH_RS03000 [Coch_0590] or COCH_RS05085 [Coch_1011] or galA [Coch_1016] or COCH_RS09090 [Coch_1807]
   KEGG R03354, R06276

Genes: COCH_RS00085, COCH_RS00990, COCH_RS03000, COCH_RS05085, galA, COCH_RS09090, COCH_RS02250